# Cardiolipin Biosynthesis CL(18:1(9Z)/20:5(5Z,8Z,11Z,14Z,17Z)/20:2(11Z,14Z)/16:1(9Z)) (SMP0654723)

Organism: Rattus norvegicus
Category: Metabolite Pathway / Metabolic
Propagated by homology from SMP021

## Summary
Cardiolipin (CL) is an important component of the inner mitochondrial membrane where it constitutes about 20% of the total lipid composition. It is essential for the optimal function of numerous enzymes that are involved in mitochondrial energy metabolism (Wikipedia). Cardiolipin biosynthesis occurs mainly in the mitochondria, but there also exists an alternative synthesis route for CDP-diacylglycerol that takes place in the endoplasmic reticulum. This second route may supplement this pathway. All membrane-localized enzymes are coloured dark green in the image. First, dihydroxyacetone phosphate (or glycerone phosphate) from glycolysis is used by the cytosolic enzyme glycerol-3-phosphate dehydrogenase [NAD(+)] to synthesize sn-glycerol 3-phosphate. Second, the mitochondrial outer membrane enzyme glycerol-3-phosphate acyltransferase esterifies an acyl-group to the sn-1 position of sn-glycerol 3-phosphate to form 1-acyl-sn-glycerol 3-phosphate (lysophosphatidic acid or LPA). Third, the enzyme 1-acyl-sn-glycerol-3-phosphate acyltransferase converts LPA into phosphatidic acid (PA or 1,2-diacyl-sn-glycerol 3-phosphate) by esterifying an acyl-group to the sn-2 position of the glycerol backbone. PA is then transferred to the inner mitochondrial membrane to continue cardiolipin synthesis. Fourth, magnesium-dependent phosphatidate cytidylyltransferase catalyzes the conversion of PA into CDP-diacylglycerol. Fifth, CDP-diacylglycerol--glycerol-3-phosphate 3-phosphatidyltransferase synthesizes phosphatidylglycerophosphate (PGP). Sixth, phosphatidylglycerophosphatase and protein-tyrosine phosphatase dephosphorylates PGP to form phosphatidylglycerol (PG). Last, cardiolipin synthase catalyzes the synthesis of cardiolipin by transferring a phosphatidyl group from a second CDP-diacylglycerol to PG. It requires a divalent metal cation cofactor.

## References
PMID 15057822, PMID 22673903, PMID 15489334, PMID 15632090